Lipopolysaccharide biosynthesis in Escherichia coli H30
Subsystem of AGORA2 Escherichia coli H30, a genome-scale metabolic model of Escherichia coli H30, version 2.01. It holds 30 reactions and 31 genes.

1. 3-deoxy-D-manno-octulosonic-acid 8-phosphate synthease, reversible (KDOPSr), EC 2.5.1.55
   D-Arabinose 5-phosphate + H2O + Phosphoenolpyruvate <-> 3-Deoxy-D-manno-octulosonate 8-phosphate + phosphate  (cytosol)
   Genes: ECH30_RS0104470

2. 3-deoxy-manno-octulosonate-8-phosphatase (KDOPP), EC 3.1.3.45
   H2O + 3-Deoxy-D-manno-octulosonate 8-phosphate -> 3-Deoxy-D-manno-2-octulosonate + phosphate  (cytosol)
   Genes: ECH30_RS0118985

3. 3-deoxy-manno-octulosonate cytidylyltransferase (KDOCT2), EC 2.7.7.38
   CTP + 3-Deoxy-D-manno-2-octulosonate -> CMP-3-deoxy-D-manno-octulosonate + Diphosphate  (cytosol)
   Genes: (WP_000011613.1 or ECH30_RS0107245) or (WP_000922446.1 or ECH30_RS0111455)

4. 3-deoxy-D-manno-octulosonic acid transferase (CDOSKT), EC 2.4.99.13
   CMP-3-deoxy-D-manno-octulosonate + KDO-lipid IV(A) <-> CMP + H+ + KDO(2)-lipid IV(A)  (cytosol)

5. Endotoxin Synthesis (lauroyl transferase) (EDTXS1), EC 2.3.1.-
   Dodecanoyl-ACP (n-C12:0ACP) + KDO(2)-lipid IV(A) -> acyl carrier protein + KDO(2)-lipid IV(A) with laurate  (cytosol)
   Genes: ECH30_RS0102885 or ECH30_RS0101345 or ECH30_RS0123165 or ECH30_RS0105520

6. Endotoxin Synthesis (myristoyl transferase) (EDTXS2), EC 2.3.1.-
   KDO(2)-lipid IV(A) with laurate + Myristoyl-ACP (n-C14:0ACP) -> acyl carrier protein + KDO(2)-lipid (A)  (cytosol)
   Genes: WP_001358912.1

7. heptosyltransferase I (LPS core synthesis) (HEPT1), EC 2.4.1.-
   ADP-L-glycero-D-manno-heptose + KDO(2)-lipid (A) -> ADP + H+ + heptosyl-kdo2-lipidA  (cytosol)
   Genes: ECH30_RS0116795

8. heptosyltransferase II (LPS core synthesis) (HEPT2), EC 2.4.1.-
   ADP-L-glycero-D-manno-heptose + heptosyl-kdo2-lipidA -> ADP + H+ + heptosyl-heptosyl-kdo2-lipidA  (cytosol)
   Genes: ECH30_RS0116800

9. LPS heptose kinase I (LPS core synthesis) (HEPK1), EC 2.7.1.166
   ATP + heptosyl-heptosyl-kdo2-lipidA -> ADP + H+ + phospho-heptosyl-heptosyl-kdo2-lipidA  (cytosol)
   Genes: ECH30_RS0116765

10. heptosyltransferase III (LPS core synthesis) (HEPT3), EC 2.4.1.-
   ADP-L-glycero-D-manno-heptose + phospho-heptosyl-heptosyl-kdo2-lipidA -> ADP + H+ + heptosyl-phospho-heptosyl-heptosyl-kdo2-lipidA  (cytosol)
   Genes: ECH30_RS0116755

11. LPS heptose kinase II (LPS core synthesis) (HEPK2), EC 2.7.1.167
   ATP + heptosyl-phospho-heptosyl-heptosyl-kdo2-lipidA -> ADP + H+ + phospho-heptosyl-phospho-heptosyl-heptosyl-kdo2-lipidA  (cytosol)
   Genes: ECH30_RS0116775

12. 3-deoxy-D-manno-octulosonic acid transferase III (LPS core biosynthesis) (MOAT3C), EC 2.4.99.12
   CMP-3-deoxy-D-manno-octulosonate + phospho-heptosyl-phospho-heptosyl-heptosyl-kdo2-lipidA -> CMP + H+ + kdo-phospho-heptosyl-phospho-heptosyl-heptosyl-kdo2-lipidA  (cytosol)

13. rhamnosyltransferase I (LPS core biosynthesis) (RHAT1), EC 2.4.1.-
   dTDP-L-rhamnose + kdo-phospho-heptosyl-phospho-heptosyl-heptosyl-kdo2-lipidA -> dTDP + H+ + inner core oligosaccharide lipid A (E coli)  (cytosol)

14. glucosyltransferase I (LPS core synthesis) (GLCTR1), EC 2.4.1.-
   inner core oligosaccharide lipid A (E coli) + UDPglucose -> glucosyl-inner core oligosaccharide lipid A + H+ + UDP  (cytosol)
   Genes: ECH30_RS0116760

15. galactosyltransferase I (LPS core synthesis) (GALT1), EC 2.4.1.-
   glucosyl-inner core oligosaccharide lipid A + UDPglucose -> galactosyl-glucosyl-inner core oligosaccharide lipid A + H+ + UDP  (cytosol)

16. glucosyltransferase II (LPS core synthesis) (GLCTR2), EC 2.4.1.-
   galactosyl-glucosyl-inner core oligosaccharide lipid A + UDPglucose -> glucosyl-galactosyl-glucosyl-inner core oligosaccharide lipid A + H+ + UDP  (cytosol)
   Genes: ECH30_RS0116770

17. glucosyltransferase III (LPS core synthesis) (GLCTR3), EC 2.4.1.-
   glucosyl-galactosyl-glucosyl-inner core oligosaccharide lipid A + UDPglucose -> glucosyl-glucosyl-galactosyl-glucosyl-inner core oligosaccharide lipid A + H+ + UDP  (cytosol)

18. heptosyltransferase IV (LPS core synthesis) (HEPT4), EC 2.4.1.56
   ADP-L-glycero-D-manno-heptose + glucosyl-glucosyl-galactosyl-glucosyl-inner core oligosaccharide lipid A -> ADP + core oligosaccharide lipid A + H+  (cytosol)
   Genes: ECH30_RS0116785

19. 3-deoxy-D-manno-octulosonic acid transferase (MOAT), EC 2.4.99.12
   CMP-3-deoxy-D-manno-octulosonate + 2,3,23-Tetrakis(beta-hydroxymyristoyl)-D-glucosaminyl-1,6-beta-D-glucosamine 1,4-bisphosphate -> CMP + H+ + KDO-lipid IV(A)  (cytosol)

20. sedoheptulose 7-phosphate isomerase (reversible) (S7PIr), EC 5.3.1.-
   Sedoheptulose 7-phosphate <-> D-Glycero-D-manno-heptose 7-phosphate  (cytosol)

21. D-glycero-D-manno-heptose 7-phosphate kinase (GMHEPK), EC 2.7.1.167, 2.7.7.70
   ATP + D-Glycero-D-manno-heptose 7-phosphate -> ADP + D-Glycero-D-manno-heptose 1,7-bisphosphate + H+  (cytosol)

22. D-glycero-D-manno-heptose 1,7-bisphosphate phosphatase (GMHEPPA), EC 3.1.3.82, 3.1.3.83
   D-Glycero-D-manno-heptose 1,7-bisphosphate + H2O -> D-Glycero-D-manno-heptose 1-phosphate + phosphate  (cytosol)
   Genes: ECH30_RS0111325 or WP_001302045.1

23. D-glycero-D-manno-hepose 1-phosphate adenyltransferase (GMHEPAT), EC 2.7.1.167, 2.7.7.70
   ATP + D-Glycero-D-manno-heptose 1-phosphate + H+ -> ADP-D-glycero-D-manno-heptose + Diphosphate  (cytosol)

24. ADP-D-glycero-D-manno-heptose epimerase (AGMHE), EC 5.1.3.20
   ADP-D-glycero-D-manno-heptose -> ADP-L-glycero-D-manno-heptose  (cytosol)
   Genes: ECH30_RS0116805 or WP_001301833.1

25. dTDP-4-dehydrorhamnose reductase, reversible (TDPDRRr), EC 1.1.1.133
   dTDP-4-dehydro-6-deoxy-L-mannose(2-) + H+ + NADPH <-> dTDP-L-rhamnose + NADP+  (cytosol)

26. UDP-3-O-acetylglucosamine deacetylase (UHGADA), EC 3.5.1.108
   H2O + UDP-3-O-(3-hydroxytetradecanoyl)-N-acetylglucosamine -> Acetate + UDP-3-O-(3-hydroxytetradecanoyl)-D-glucosamine  (cytosol)
   Genes: ECH30_RS0111835 or WP_000595482.1

27. UDP-3-O-(3-hydroxymyristoyl)glucosamine acyltransferase (U23GAAT), EC 2.3.1.191
   (R)-3-Hydroxytetradecanoyl-[acyl-carrier protein] + UDP-3-O-(3-hydroxytetradecanoyl)-D-glucosamine -> acyl carrier protein + H+ + UDP-2,3-bis(3-hydroxytetradecanoyl)glucosamine  (cytosol)
   Genes: ECH30_RS0111435

28. Lipid A disaccaride synthase (LPADSS), EC 2.4.1.182
   2,3-Bis(3-hydroxytetradecanoyl)-beta-D-glucosaminyl 1-phosphate + UDP-2,3-bis(3-hydroxytetradecanoyl)glucosamine -> H+ + Lipid A Disaccharide + UDP  (cytosol)
   Genes: WP_000139661.1 or ECH30_RS0111420

29. Tetraacyldisaccharide 4kinase (TDSK), EC 2.7.1.130
   ATP + Lipid A Disaccharide -> ADP + H+ + 2,3,23-Tetrakis(beta-hydroxymyristoyl)-D-glucosaminyl-1,6-beta-D-glucosamine 1,4-bisphosphate  (cytosol)
   Genes: ECH30_RS0107260 or WP_000570541.1

30. UDP-sugar hydrolase (USHD), EC 3.6.1.45
   H2O + UDP-2,3-bis(3-hydroxytetradecanoyl)glucosamine -> 2 H+ + 2,3-Bis(3-hydroxytetradecanoyl)-beta-D-glucosaminyl 1-phosphate + UMP  (cytosol)
   Genes: ECH30_RS0109420